One subsystem of HS (PaulineGHG/aucomana), a genome-scale metabolic model of an organism or community that the file does not name: 3 reactions and 5 genes.

1. ferrochelatase
   protoheme + 2 H+ ⇌ protoporphyrin IX + Fe2+  (cytosol)
   Genes: EcHS_A0552

2. uroporphyrinogen decarboxylase
   uroporphyrinogen-III + 4 H+ → coproporphyrinogen III + 4 CO2  (cytosol)
   Genes: EcHS_A4231

3. coproporphyrinogen III oxidase, aerobic
   2 H+ + coproporphyrinogen III + dioxygen → protoporphyrinogen IX + 2 CO2 + 2 H2O  (cytosol)
   Genes: (EcHS_A4092) or (EcHS_A2573) or (EcHS_A3115)

Subsystem: heme b biosynthesis V (aerobic)